A KEGG organism pathway
Organism: Paraburkholderia kirstenboschensis (Prokaryotes > Bacteria > Betaproteobacteria > Paraburkholderia) (part 2 of 3)
Derived from the reference map by orthology, which does not show that the pathway is active here.

## Further reactions
- 4-Phospho-L-aspartate <=> L-Aspartate 4-semialdehyde. L-Aspartate 4-semialdehyde + Orthophosphate + NADP+ <=> 4-Phospho-L-aspartate + NADPH + H+ (R02291, EC 1.2.1.11). Catalysed by aspartate-semialdehyde dehydrogenase: asd (RW095_16130).
- Cyclohexane-1-carboxylate <=> Cyclohexane-1-carbonyl-CoA. Cyclohexane-1-carboxylate + CoA + ATP <=> Cyclohexane-1-carbonyl-CoA + AMP + Diphosphate (R05620, EC 6.2.1.-). Catalysed by cyclohexanecarboxylate-CoA ligase: RW095_00900.
- 3-Oxopropanoate <=> Acetyl-CoA. 3-Oxopropanoate + CoA + NAD+ <=> Acetyl-CoA + CO2 + NADH + H+ (R00705, EC 1.2.1.18, 1.2.1.27). Catalysed by malonate-semialdehyde dehydrogenase (acetylating) / methylmalonate-semialdehyde dehydrogenase: RW095_10750, RW095_19355, RW095_34905.
- 3-Oxopropanoate <=> Acetyl-CoA. 3-Oxopropanoate + CoA + NADP+ <=> Acetyl-CoA + CO2 + NADPH + H+ (R00706, EC 1.2.1.18). Catalysed by malonate-semialdehyde dehydrogenase (acetylating) / methylmalonate-semialdehyde dehydrogenase: RW095_10750, RW095_19355, RW095_34905.
- (S)-Malate <=> Pyruvate + CO2. (S)-Malate + NADP+ <=> Pyruvate + CO2 + NADPH + H+ (R00216, EC 1.1.1.40). Catalysed by malate dehydrogenase (oxaloacetate-decarboxylating)(NADP+): RW095_08600, RW095_32620, RW095_34040.
- Nitrite <=> Ammonia. Ammonia + 3 NAD+ + 2 H2O <=> Nitrite + 3 NADH + 3 H+ (R00787, EC 1.7.1.15). Catalysed by nitrite reductase (NADH) large subunit: nirB (RW095_28010); nitrite reductase (NADH) small subunit: nirD (RW095_28015).
- Methanol <=> Formaldehyde. Methanol + 2 Ferricytochrome cL <=> Formaldehyde + 2 Ferrocytochrome cL + 2 H+ (R01146, EC 1.1.2.10). Catalysed by lanthanide-dependent methanol dehydrogenase: RW095_18830.
- Thiosulfate <=> Sulfate. Thiosulfate + 5 H2O + 8 Ferricytochrome c <=> 2 Sulfate + 8 Ferrocytochrome c + 10 H+ (R10151). Catalysed by sulfane dehydrogenase subunit SoxC: soxC (RW095_11770); S-disulfanyl-L-cysteine oxidoreductase SoxD: RW095_11765.
- Salicylate <=> 2,5-Dihydroxybenzoate. Salicylate + NADH + Oxygen + H+ <=> 2,5-Dihydroxybenzoate + NAD+ + H2O (R07709, EC 1.14.13.172). Catalysed by naphthalene 1,2-dioxygenase ferredoxin component: RW095_30740.
- Salicylate <=> 2,5-Dihydroxybenzoate. Salicylate + NADPH + Oxygen + H+ <=> 2,5-Dihydroxybenzoate + NADP+ + H2O (R07710, EC 1.14.13.172). Catalysed by naphthalene 1,2-dioxygenase ferredoxin component: RW095_30740.
- Acetaldehyde <=> Acetate. Acetaldehyde + NAD+ + H2O <=> Acetate + NADH + H+ (R00710, EC 1.2.1.3). Catalysed by aldehyde dehydrogenase (NAD+): RW095_01005, RW095_12055, RW095_12295, RW095_17775, RW095_22020, RW095_22635, RW095_28575, RW095_29285, RW095_36505, RW095_39870.
- Acetate <=> Acetyl-CoA. ATP + Acetate + CoA <=> ADP + Acetyl-CoA + Orthophosphate (R00229, EC 6.2.1.13). Catalysed by acetate---CoA ligase (ADP-forming): RW095_00950.
- Acetaldehyde <=> Acetate. Acetaldehyde + NADP+ + H2O <=> Acetate + NADPH + H+ (R00711, EC 1.2.1.-). Catalysed by aldehyde dehydrogenase: adh (RW095_35290).
- Glycolaldehyde <=> Glycolate. Glycolaldehyde + NAD+ + H2O <=> Glycolate + NADH + H+ (R01333, EC 1.2.1.21). Catalysed by lactaldehyde dehydrogenase / glycolaldehyde dehydrogenase: aldA (RW095_28045).
- Glycolate <=> Glyoxylate. Glycolate + NADP+ <=> Glyoxylate + NADPH + H+ (R00465, EC 1.1.1.79). Catalysed by glyoxylate/hydroxypyruvate/2-ketogluconate reductase: RW095_06440, RW095_23695, RW095_29050; glyoxylate/hydroxypyruvate reductase: RW095_12305, RW095_36100.
- Glycolate <=> Glyoxylate. Glycolate + Oxygen <=> Glyoxylate + Hydrogen peroxide (R00475, EC 1.1.3.15). Catalysed by glycolate dehydrogenase FAD-linked subunit: RW095_37540; glycolate dehydrogenase FAD-binding subunit: glcE (RW095_37535); glycolate dehydrogenase iron-sulfur subunit: glcF (RW095_37530).
- Glycolate <=> Glyoxylate. Glycolate + Acceptor <=> Glyoxylate + Reduced acceptor (R00476, EC 1.1.99.14). Catalysed by glycolate dehydrogenase FAD-linked subunit: RW095_37540; glycolate dehydrogenase FAD-binding subunit: glcE; glycolate dehydrogenase iron-sulfur subunit: glcF.
- Glycolate <=> Glyoxylate. Glycolate + NAD+ <=> Glyoxylate + NADH + H+ (R00717, EC 1.1.1.26, 1.1.1.29). Catalysed by glyoxylate reductase: RW095_06070; glycerate dehydrogenase: RW095_22010, RW095_24585.
- Succinate <=> Succinyl-CoA. Succinyl-CoA + Acetate <=> Acetyl-CoA + Succinate (R10343, EC 2.8.3.18). Catalysed by succinyl-CoA:acetate CoA-transferase: RW095_09605.
- Fumarate + Acetoacetate <=> 4-Fumarylacetoacetate. Acetoacetate + Fumarate <=> 4-Fumarylacetoacetate + H2O (R01364, EC 3.7.1.2). Catalysed by fumarylacetoacetase: fahA (RW095_37845); fumarylacetoacetate (FAA) hydrolase: RW095_36260.
- (S)-Malate <=> Glyoxylate. (S)-Malate + CoA <=> Acetyl-CoA + H2O + Glyoxylate (R00472, EC 2.3.3.9). Catalysed by malate synthase: RW095_06480, aceB (RW095_25760), RW095_27990.
- Pyruvate <=> Phosphoenolpyruvate. ATP + Pyruvate <=> ADP + Phosphoenolpyruvate (R00200, EC 2.7.1.40). Catalysed by pyruvate kinase: pyk (RW095_32040).
- Phosphoenolpyruvate <=> 3-Phosphonopyruvate (R00661, EC 5.4.2.9). Catalysed by phosphoenolpyruvate phosphomutase: aepX (RW095_12000).
- 3-Phosphonopyruvate <=> Phosphonoacetaldehyde. 3-Phosphonopyruvate <=> Phosphonoacetaldehyde + CO2 (R04053, EC 4.1.1.82). Catalysed by phosphonopyruvate decarboxylase: aepY (RW095_11995).
- Phosphonoacetaldehyde <=> Acetaldehyde. Phosphonoacetaldehyde + H2O <=> Acetaldehyde + Orthophosphate (R00747, EC 3.11.1.1). Catalysed by phosphonoacetaldehyde hydrolase: RW095_28630.
- Phosphonoacetaldehyde <=> Phosphonoacetate. Phosphonoacetaldehyde + NAD+ + H2O <=> Phosphonoacetate + NADH + H+ (R04251, EC 1.2.1.-). Catalysed by phosphonoacetaldehyde dehydrogenase: phnY (RW095_09655).
- Phosphonoacetate <=> Acetate. Phosphonoacetate + H2O <=> Acetate + Orthophosphate (R00318, EC 3.11.1.2). Catalysed by phosphonoacetate hydrolase: phnA (RW095_09660).
- Pyruvate <=> Acetyl-CoA. Pyruvate + CoA + NAD+ <=> Acetyl-CoA + CO2 + NADH + H+ (R00209, EC 1.2.1.104). Catalysed by pyruvate dehydrogenase E1 component: aceE (RW095_25200); dihydrolipoyl dehydrogenase: lpdA (RW095_25210), lpdA (RW095_29585); pyruvate dehydrogenase E2 component (dihydrolipoyllysine-residue acetyltransferase): aceF (RW095_25205).
- Pyruvate + Succinate semialdehyde <=> 2,4-Dihydroxyhept-2-enedioate. Succinate semialdehyde + Pyruvate <=> 2,4-Dihydroxyhept-2-enedioate (R01647, EC 4.1.2.52). Catalysed by 4-hydroxy-2-oxoheptanedioate aldolase: hpaI (RW095_10810).
- Succinate semialdehyde <=> Succinate. Succinate semialdehyde + NAD+ + H2O <=> Succinate + NADH + H+ (R00713, EC 1.2.1.16). Catalysed by succinate-semialdehyde dehydrogenase / glutarate-semialdehyde dehydrogenase: RW095_00890, gabD, RW095_12370, RW095_15460, RW095_15855, RW095_19690, RW095_24605, RW095_28765.
- Succinate semialdehyde <=> Succinate. Succinate semialdehyde + NADP+ + H2O <=> Succinate + NADPH + H+ (R00714, EC 1.2.1.16, 1.2.1.79). Catalysed by succinate-semialdehyde dehydrogenase / glutarate-semialdehyde dehydrogenase: RW095_00890, gabD, RW095_12370, RW095_15460, RW095_15855, RW095_19690, RW095_24605, RW095_28765.
- (S)-3-Hydroxybutanoyl-CoA <=> Acetoacetyl-CoA. (S)-3-Hydroxybutanoyl-CoA + NADP+ <=> Acetoacetyl-CoA + NADPH + H+ (R01976, EC 1.1.1.157). Catalysed by 3-hydroxybutyryl-CoA dehydrogenase: RW095_00770, RW095_00860, RW095_15570, RW095_41020.
- 4-Methylcatechol <=> 3-Methyl-cis,cis-hexadienedioate. 4-Methylcatechol + Oxygen <=> 3-Methyl-cis,cis-hexadienedioate (R05299, EC 1.13.11.1). Catalysed by catechol 1,2-dioxygenase: catA.
- 3-Methyl-cis,cis-hexadienedioate <=> 3-Methylmuconolactone (R09229, EC 5.5.1.1). Catalysed by muconate cycloisomerase: RW095_28340.
- Oxaloacetate <=> Phosphoenolpyruvate. GTP + Oxaloacetate <=> GDP + Phosphoenolpyruvate + CO2 (R00431, EC 4.1.1.32). Catalysed by phosphoenolpyruvate carboxykinase (GTP): RW095_35375.
- Oxaloacetate <=> Phosphoenolpyruvate. ITP + Oxaloacetate <=> IDP + Phosphoenolpyruvate + CO2 (R00726, EC 4.1.1.32). Catalysed by phosphoenolpyruvate carboxykinase (GTP): RW095_35375.
- L-Glutamate <=> L-Glutamine. 2 L-Glutamate + NADP+ <=> L-Glutamine + 2-Oxoglutarate + NADPH + H+ (R00114, EC 1.4.1.13). Catalysed by glutamate synthase (NADPH) large chain: RW095_33590; glutamate synthase (NADPH) small chain: RW095_33585.
- L-Glutamate <=> 2-Oxoglutarate. L-Glutamate + NAD+ + H2O <=> 2-Oxoglutarate + Ammonia + NADH + H+ (R00243, EC 1.4.1.2, 1.4.1.3). Catalysed by glutamate dehydrogenase (NAD(P)+): RW095_32460; glutamate dehydrogenase: RW095_11180.
- 2-Oxoglutarate <=> Succinyl-CoA. 2-Oxoglutarate + CoA + NAD+ <=> Succinyl-CoA + CO2 + NADH + H+ (R08549, EC 1.2.1.105). Catalysed by 2-oxoglutarate dehydrogenase E1 component: RW095_17360, RW095_29595; dihydrolipoyl dehydrogenase: lpdA; 2-oxoglutarate dehydrogenase E2 component (dihydrolipoamide succinyltransferase): odhB (RW095_29590).
- 4-Aminobutanoate <=> Succinate semialdehyde. 4-Aminobutanoate + 2-Oxoglutarate <=> Succinate semialdehyde + L-Glutamate (R01648, EC 2.6.1.19). Catalysed by 4-aminobutyrate aminotransferase: RW095_11200.
- L-Glutamate <=> L-Glutamyl-tRNA(Glu). tRNA(Glu) + L-Glutamate + ATP <=> L-Glutamyl-tRNA(Glu) + Diphosphate + AMP (R05578, EC 6.1.1.17). Catalysed by glutamyl-tRNA synthetase: gltX (RW095_25715).
- L-Glutamyl-tRNA(Glu) <=> (S)-4-Amino-5-oxopentanoate. L-Glutamyl-tRNA(Glu) + NADPH + H+ <=> (S)-4-Amino-5-oxopentanoate + tRNA(Glu) + NADP+ (R04109, EC 1.2.1.70). Catalysed by glutamyl-tRNA reductase: hemA (RW095_05665), hemA (RW095_33240).
- (S)-4-Amino-5-oxopentanoate <=> 5-Aminolevulinate. 5-Aminolevulinate <=> (S)-4-Amino-5-oxopentanoate (R02272, EC 5.4.3.8). Catalysed by glutamate-1-semialdehyde 2,1-aminomutase: hemL (RW095_22860).
- 5-Aminolevulinate <=> Porphobilinogen. 2 5-Aminolevulinate <=> Porphobilinogen + 2 H2O (R00036, EC 4.2.1.24). Catalysed by porphobilinogen synthase: hemB (RW095_33695).
- Porphobilinogen <=> Hydroxymethylbilane. 4 Porphobilinogen + H2O <=> Hydroxymethylbilane + 4 Ammonia (R00084, EC 2.5.1.61). Catalysed by hydroxymethylbilane synthase: hemC (RW095_39765).
- Hydroxymethylbilane <=> Uroporphyrinogen III. Hydroxymethylbilane <=> Uroporphyrinogen III + H2O (R03165, EC 4.2.1.75). Catalysed by uroporphyrinogen III methyltransferase / synthase: hemDX (RW095_39770).
- Uroporphyrinogen III <=> Precorrin 2. 2 S-Adenosyl-L-methionine + Uroporphyrinogen III <=> 2 S-Adenosyl-L-homocysteine + Precorrin 2 (R03194, EC 2.1.1.107). Catalysed by uroporphyrin-III C-methyltransferase: cobA (RW095_08720), cobA (RW095_28005), cobA (RW095_39335); uroporphyrinogen III methyltransferase / synthase: hemDX.
- Isocitrate <=> Glyoxylate. Isocitrate <=> Succinate + Glyoxylate (R00479, EC 4.1.3.1). Catalysed by isocitrate/methylisocitrate lyase: aceA.
- 3-Phospho-D-glycerate <=> 3-Phosphonooxypyruvate. 3-Phospho-D-glycerate + NAD+ <=> 3-Phosphonooxypyruvate + NADH + H+ (R01513, EC 1.1.1.95). Catalysed by D-3-phosphoglycerate dehydrogenase / 2-oxoglutarate reductase: RW095_16985, RW095_35370.
- Glycerone phosphate <=> Methylglyoxal. Glycerone phosphate <=> Methylglyoxal + Orthophosphate (R01016, EC 4.2.3.3). Catalysed by methylglyoxal synthase: RW095_40670.
- D-Fructose 6-phosphate <=> D-Erythrose 4-phosphate. D-Fructose 6-phosphate + Orthophosphate <=> Acetyl phosphate + D-Erythrose 4-phosphate + H2O (R00761, EC 4.1.2.22). Catalysed by xylulose-5-phosphate/fructose-6-phosphate phosphoketolase: RW095_18260, RW095_21405.
- D-Ribose 5-phosphate <=> 5-Phospho-alpha-D-ribose 1-diphosphate. ATP + D-Ribose 5-phosphate <=> AMP + 5-Phospho-alpha-D-ribose 1-diphosphate (R01049, EC 2.7.6.1). Catalysed by ribose-phosphate pyrophosphokinase: RW095_36880.
- D-Lysine <=> 6-Amino-2-oxohexanoate. D-Lysine + 2-Oxo acid <=> 6-Amino-2-oxohexanoate + D-Amino acid (R02851, EC 2.6.1.21). Catalysed by D-alanine transaminase: RW095_36345.
- Delta1-Piperideine-2-carboxylate <=> L-Pipecolate. L-Pipecolate + NAD+ <=> Delta1-Piperideine-2-carboxylate + NADH + H+ (R02201, EC 1.5.1.1). Catalysed by 1-piperideine-2-carboxylate/1-pyrroline-2-carboxylate reductase [NAD(P)H]: RW095_09140.
- L-Serine <=> O-Acetyl-L-serine. L-Serine + Acetyl-CoA <=> O-Acetyl-L-serine + CoA (R00586, EC 2.3.1.30). Catalysed by serine O-acetyltransferase: epsC (RW095_17445), cysE (RW095_25590).
- L-Serine <=> 5,10-Methylenetetrahydromethanopterin. L-Serine + 5,6,7,8-Tetrahydromethanopterin <=> 5,10-Methylenetetrahydromethanopterin + Glycine + H2O (R09099, EC 2.1.2.1). Catalysed by glycine hydroxymethyltransferase: glyA, RW095_22325.
- 5,10-Methylenetetrahydromethanopterin <=> 5,10-Methenyltetrahydromethanopterin. 5,10-Methylenetetrahydromethanopterin + NADP+ <=> 5,10-Methenyltetrahydromethanopterin + NADPH (R08059, EC 1.5.1.-). Catalysed by methylene-tetrahydromethanopterin dehydrogenase: RW095_18815.
- 2-Phospho-D-glycerate <=> 3-Phospho-D-glycerate (R01518, EC 5.4.2.11). Catalysed by 2,3-bisphosphoglycerate-dependent phosphoglycerate mutase: gpmA (RW095_36665); 2,3-bisphosphoglycerate-dependent phosphoglycerate mutase: RW095_32375.
- alpha-D-Glucose 6-phosphate <=> beta-D-Fructose 6-phosphate (R02740, EC 5.3.1.9). Catalysed by glucose-6-phosphate isomerase: pgi; glucose-6-phosphate isomerase, archaeal: RW095_08460.
- Toluate <=> cis-1,2-Dihydroxy-4-methylcyclohexa-3,5-diene-1-carboxylate. Toluate + Oxygen + NADPH + H+ <=> cis-1,2-Dihydroxy-4-methylcyclohexa-3,5-diene-1-carboxylate + NADP+ (R05291, EC 1.14.12.-). Catalysed by benzoate/toluate 1,2-dioxygenase subunit alpha: RW095_28355; benzoate/toluate 1,2-dioxygenase subunit beta: benB; benzoate/toluate 1,2-dioxygenase reductase component: benC.
- cis-1,2-Dihydroxy-4-methylcyclohexa-3,5-diene-1-carboxylate <=> 4-Methylcatechol. cis-1,2-Dihydroxy-4-methylcyclohexa-3,5-diene-1-carboxylate + NADP+ <=> 4-Methylcatechol + CO2 + NADPH + H+ (R05293, EC 1.3.1.67). Catalysed by dihydroxycyclohexadiene carboxylate dehydrogenase: benD.
- Homogentisate <=> 4-Maleylacetoacetate. Homogentisate + Oxygen <=> 4-Maleylacetoacetate (R02519, EC 1.13.11.5). Catalysed by homogentisate 1,2-dioxygenase: hmgA (RW095_37840).
- 4-Maleylacetoacetate <=> 4-Fumarylacetoacetate (R03181, EC 5.2.1.2). Catalysed by maleylacetoacetate isomerase: maiA (RW095_36840).
- Benzene-1,2,4-triol <=> 2-Maleylacetate. Benzene-1,2,4-triol + Oxygen <=> 2-Maleylacetate (R03891, EC 1.13.11.37). Catalysed by hydroxyquinol 1,2-dioxygenase: RW095_29890.
- Benzene-1,2,4-triol <=> 3-Hydroxy-cis,cis-muconate. Benzene-1,2,4-triol + Oxygen <=> 3-Hydroxy-cis,cis-muconate (R04061, EC 1.13.11.37). Catalysed by hydroxyquinol 1,2-dioxygenase: RW095_29890.
- 3-Fumarylpyruvate <=> Fumarate + Pyruvate. 3-Fumarylpyruvate + H2O <=> Fumarate + Pyruvate (R01085, EC 3.7.1.20). Catalysed by fumarylpyruvate hydrolase: RW095_36835.
- 4-Hydroxybenzoate <=> Phenol. 4-Hydroxybenzoate <=> Phenol + CO2 (R01238, EC 4.1.1.61). Catalysed by flavin prenyltransferase: RW095_33260.
- 3,4-Dihydroxybenzoate <=> 3-Carboxy-cis,cis-muconate. 3,4-Dihydroxybenzoate + Oxygen <=> 3-Carboxy-cis,cis-muconate (R01631, EC 1.13.11.3). Catalysed by protocatechuate 3,4-dioxygenase, alpha subunit: pcaG (RW095_12865); protocatechuate 3,4-dioxygenase, beta subunit: pcaH (RW095_12860).
- Formate <=> CO2. Formate + NAD+ <=> H+ + CO2 + NADH (R00519, EC 1.17.1.9). Catalysed by formate dehydrogenase major subunit: fdnG (RW095_07420), fdhF (RW095_23260); formate dehydrogenase iron-sulfur subunit: fdxH (RW095_07425), RW095_23265; formate dehydrogenase subunit delta: RW095_23255; formate dehydrogenase subunit gamma: RW095_07430, RW095_23270.
- 4-Hydroxybenzoate <=> 3,4-Dihydroxybenzoate. 4-Hydroxybenzoate + Oxygen + NADPH + H+ <=> 3,4-Dihydroxybenzoate + NADP+ + H2O (R01298, EC 1.14.13.2). Catalysed by p-hydroxybenzoate 3-monooxygenase: RW095_28830.
- Benzoyl-CoA <=> 2,3-Epoxy-2,3-dihydrobenzoyl-CoA. Benzoyl-CoA + NADPH + H+ + Oxygen <=> 2,3-Epoxy-2,3-dihydrobenzoyl-CoA + NADP+ + H2O (R09555, EC 1.14.13.208). Catalysed by benzoyl-CoA 2,3-epoxidase subunit A: boxA (RW095_24755); benzoyl-CoA 2,3-epoxidase subunit B: boxB (RW095_24750).
- 4-Hydroxybenzoate <=> 4-Hydroxybenzoyl-CoA. 4-Hydroxybenzoyl-CoA + H2O <=> 4-Hydroxybenzoate + CoA (R01301, EC 3.1.2.23). Catalysed by 4-hydroxybenzoyl-CoA thioesterase: RW095_13595.
- Benzoate <=> Benzoyl-CoA. ATP + Benzoate + CoA <=> AMP + Diphosphate + Benzoyl-CoA (R01422, EC 6.2.1.25). Catalysed by benzoate-CoA ligase: RW095_24725.
- Benzoate <=> (1R,6S)-1,6-Dihydroxycyclohexa-2,4-diene-1-carboxylate. Benzoate + NADPH + H+ + Oxygen <=> (1R,6S)-1,6-Dihydroxycyclohexa-2,4-diene-1-carboxylate + NADP+ (R05622, EC 1.14.12.10). Catalysed by benzoate/toluate 1,2-dioxygenase subunit alpha: RW095_28355; benzoate/toluate 1,2-dioxygenase subunit beta: benB; benzoate/toluate 1,2-dioxygenase reductase component: benC.
- Formylmethanofuran <=> Formate. Formylmethanofuran + H2O <=> Formate + Methanofuran (R08060, EC 1.2.7.12). Catalysed by formylmethanofuran dehydrogenase subunit A: RW095_18680; formylmethanofuran dehydrogenase subunit B: RW095_18685; formylmethanofuran dehydrogenase subunit C: RW095_18670.
- 6-Hydroxynicotinate <=> 6-Oxo-1,4,5,6-tetrahydronicotinate. 6-Hydroxynicotinate + Reduced ferredoxin <=> 6-Oxo-1,4,5,6-tetrahydronicotinate + Oxidized ferredoxin (R03164, EC 1.3.7.1). Catalysed by 6-hydroxynicotinate reductase: RW095_17590.
- 6-Oxo-1,4,5,6-tetrahydronicotinate <=> 2-Formylglutarate. 6-Oxo-1,4,5,6-tetrahydronicotinate + 2 H2O <=> 2-Formylglutarate + Ammonia (R07984, EC 3.5.2.18). Catalysed by enamidase: RW095_17625.
- Formaldehyde <=> Formate. Formaldehyde + NAD+ + H2O <=> Formate + NADH + H+ (R00604, EC 1.2.1.46). Catalysed by glutathione-independent formaldehyde dehydrogenase: RW095_13555, RW095_14395, fdhA (RW095_22335).
- S-(Hydroxymethyl)glutathione <=> S-Formylglutathione. S-(Hydroxymethyl)glutathione + NAD+ <=> S-Formylglutathione + NADH + H+ (R06983, EC 1.1.1.284). Catalysed by S-(hydroxymethyl)glutathione dehydrogenase / alcohol dehydrogenase: RW095_31910.
- S-Formylglutathione <=> Formate. S-Formylglutathione + H2O <=> Formate + Glutathione (R00527, EC 3.1.2.12). Catalysed by S-formylglutathione hydrolase: fghA (RW095_31905).
- Formaldehyde <=> 5,10-Methylenetetrahydromethanopterin. 5,6,7,8-Tetrahydromethanopterin + Formaldehyde <=> 5,10-Methylenetetrahydromethanopterin + H2O (R08058, EC 4.2.1.147). Catalysed by 5,6,7,8-tetrahydromethanopterin hydro-lyase: fae (RW095_15450), fae (RW095_18790).
- 4-Cresol <=> 4-Hydroxybenzaldehyde. 4-Cresol + 4 Oxidized azurin + H2O <=> 4-Hydroxybenzaldehyde + 4 Reduced azurin + 4 H+ (R02675, EC 1.17.9.1). Catalysed by 4-cresol dehydrogenase (hydroxylating) flavoprotein subunit: RW095_29525.
- D-Gluconic acid <=> 6-Phospho-D-gluconate. ATP + D-Gluconic acid <=> ADP + 6-Phospho-D-gluconate (R01737, EC 2.7.1.12). Catalysed by gluconokinase: RW095_32480.
- D-Gluconic acid <=> 2-Keto-D-gluconic acid. D-Gluconic acid + NADP+ <=> 2-Keto-D-gluconic acid + NADPH + H+ (R01739, EC 1.1.1.215). Catalysed by glyoxylate/hydroxypyruvate/2-ketogluconate reductase: RW095_06440, RW095_23695, RW095_29050.
- 2-Dehydro-3-deoxy-D-gluconate <=> (4S)-4,6-Dihydroxy-2,5-dioxohexanoate. 2-Dehydro-3-deoxy-D-gluconate + NAD+ <=> (4S)-4,6-Dihydroxy-2,5-dioxohexanoate + NADH + H+ (R01542, EC 1.1.1.127). Catalysed by 2-dehydro-3-deoxy-D-gluconate 5-dehydrogenase: kduD (RW095_28785).
- L-Aspartate 4-semialdehyde <=> (2S,4S)-4-Hydroxy-2,3,4,5-tetrahydrodipicolinate. L-Aspartate 4-semialdehyde + Pyruvate <=> (2S,4S)-4-Hydroxy-2,3,4,5-tetrahydrodipicolinate + H2O (R10147, EC 4.3.3.7). Catalysed by 4-hydroxy-tetrahydrodipicolinate synthase: RW095_06445, RW095_14795, RW095_16630, dapA (RW095_18005), dapA (RW095_21935), dapA (RW095_25420).
- 2-Oxohept-3-enedioate <=> 2,4-Dihydroxyhept-2-enedioate. 2-Oxohept-3-enedioate + H2O <=> 2,4-Dihydroxyhept-2-enedioate (R04132, EC 4.2.1.-). Catalysed by 2-oxo-hept-3-ene-1,7-dioate hydratase: hpaH (RW095_10805).
- 3-Hydroxypimeloyl-CoA <=> 3-Oxopimeloyl-CoA. 3-Hydroxypimeloyl-CoA + NAD+ <=> 3-Oxopimeloyl-CoA + NADH + H+ (R05305, EC 1.1.1.35). Catalysed by 3-hydroxyacyl-CoA dehydrogenase: RW095_24685, RW095_27750, RW095_37250.
- 3-Oxopimeloyl-CoA <=> Glutaryl-CoA. 3-Oxopimeloyl-CoA + CoA <=> Glutaryl-CoA + Acetyl-CoA (R05586, EC 2.3.1.16). Catalysed by acetyl-CoA acyltransferase: RW095_37255.
- Xanthine <=> Urate. Xanthine + NAD+ + H2O <=> Urate + NADH + H+ (R02103, EC 1.17.1.4). Catalysed by xanthine dehydrogenase YagR molybdenum-binding subunit: RW095_00735, RW095_04395, RW095_11970, RW095_21315; xanthine dehydrogenase YagS FAD-binding subunit: RW095_00730, RW095_04400, RW095_11965, RW095_21310; xanthine dehydrogenase small subunit: xdhA (RW095_23170), xdhA (RW095_37890); xanthine dehydrogenase large subunit: xdhB (RW095_23165), xdhB (RW095_37895); xanthine dehydrogenase YagT iron-sulfur-binding subunit: RW095_00725, RW095_04405, RW095_11960, RW095_21305.
- 5-Hydroxyisourate <=> 5-Hydroxy-2-oxo-4-ureido-2,5-dihydro-1H-imidazole-5-carboxylate. 5-Hydroxyisourate + H2O <=> 5-Hydroxy-2-oxo-4-ureido-2,5-dihydro-1H-imidazole-5-carboxylate (R06601, EC 3.5.2.17). Catalysed by 5-hydroxyisourate hydrolase: uraH (RW095_29340).
- (S)-Allantoin <=> Allantoate. (S)-Allantoin + H2O <=> Allantoate (R02425, EC 3.5.2.5). Catalysed by allantoinase: RW095_03950, puuE (RW095_29365).
- Allantoate <=> (S)-Ureidoglycolate + Urea. Allantoate + H2O <=> (S)-Ureidoglycolate + Urea (R02422, EC 3.5.3.4). Catalysed by allantoicase: alc (RW095_29355).
- Urea <=> HCO3- + Ammonia. Urea + 2 H2O <=> HCO3- + 2 Ammonia (R13420, EC 3.5.1.5). Catalysed by urease subunit alpha: ureC (RW095_39135); urease subunit beta: RW095_39140; urease subunit gamma: ureA (RW095_39145).
- Ammonia <=> L-Glutamine. ATP + L-Glutamate + Ammonia <=> ADP + Orthophosphate + L-Glutamine (R00253, EC 6.3.1.2). Catalysed by glutamine synthetase: glnA (RW095_25130), RW095_28400.
- (S)-Allantoin <=> (R)(-)-Allantoin (R03925, EC 5.1.99.3). Catalysed by allantoin racemase: RW095_29370.
- Urate <=> 5-Hydroxyisourate. Urate + NADH + H+ + Oxygen <=> 5-Hydroxyisourate + NAD+ + H2O (R09514, EC 1.14.13.113). Catalysed by FAD-dependent urate hydroxylase: RW095_09060.
- Acrylic acid <=> Acrylamide. Acrylic acid + Ammonia <=> Acrylamide + H2O (R05551, EC 3.5.1.4). Catalysed by amidase: RW095_07610, RW095_22670, RW095_35785.
- Sulfate <=> Adenylyl sulfate. ADP + Sulfate <=> Orthophosphate + Adenylyl sulfate (R00530, EC 2.7.7.5). Catalysed by sulfate adenylyltransferase (ADP) / ATP adenylyltransferase: RW095_18885.
- O-Succinyl-L-homoserine + Hydrogen sulfide <=> L-Homocysteine + Succinate (R01288, EC 2.5.1.-). Catalysed by O-succinylhomoserine sulfhydrylase: RW095_16190.
- Hydrogen sulfide <=> Polysulfide. n Hydrogen sulfide + n Quinone <=> Polysulfide + n Hydroquinone (R10152, EC 1.8.5.4). Catalysed by sulfide:quinone oxidoreductase: RW095_38215.
- 3-Oxoadipate <=> 2-Maleylacetate. 3-Oxoadipate + NAD+ <=> 2-Maleylacetate + NADH + H+ (R02988, EC 1.3.1.32). Catalysed by maleylacetate reductase: RW095_29885.
- 3-Oxoadipate <=> 2-Maleylacetate. 3-Oxoadipate + NADP+ <=> 2-Maleylacetate + NADPH + H+ (R02989, EC 1.3.1.32). Catalysed by maleylacetate reductase: RW095_29885.
- 3-Oxoadipate <=> 3-Oxoadipyl-CoA. Succinyl-CoA + 3-Oxoadipate <=> Succinate + 3-Oxoadipyl-CoA (R02990, EC 2.8.3.6). Catalysed by 3-oxoadipate CoA-transferase, alpha subunit: RW095_17560; 3-oxoadipate CoA-transferase, beta subunit: RW095_17565.
- Methanethiol <=> Hydrogen sulfide. Methanethiol + Oxygen + H2O <=> Hydrogen sulfide + Formaldehyde + Hydrogen peroxide (R01851, EC 1.8.3.4). Catalysed by methanethiol oxidase: RW095_21580.
- Anthranilate <=> Anthraniloyl-CoA. ATP + Anthranilate + CoA <=> AMP + Diphosphate + Anthraniloyl-CoA (R00982, EC 6.2.1.32). Catalysed by 2-aminobenzoate-CoA ligase: RW095_13605.
- Anthraniloyl-CoA <=> 2-Amino-5-oxocyclohex-1-enecarbonyl-CoA. Anthraniloyl-CoA + Oxygen + 2 NADH + 2 H+ <=> 2-Amino-5-oxocyclohex-1-enecarbonyl-CoA + H2O + 2 NAD+ (R03998, EC 1.14.13.40). Catalysed by anthraniloyl-CoA monooxygenase: RW095_13570.
- Anthraniloyl-CoA <=> 2-Amino-5-oxocyclohex-1-enecarbonyl-CoA. Anthraniloyl-CoA + Oxygen + 2 NADPH + 2 H+ <=> 2-Amino-5-oxocyclohex-1-enecarbonyl-CoA + H2O + 2 NADP+ (R03999, EC 1.14.13.40). Catalysed by anthraniloyl-CoA monooxygenase: RW095_13570.
- Thiosulfate <=> Sulfite. Thiosulfate + Cyanide ion <=> Sulfite + Thiocyanate (R01931, EC 2.8.1.1). Catalysed by thiosulfate/3-mercaptopyruvate sulfurtransferase: RW095_16390.
- Thiosulfate <=> Tetrathionate. Tetrathionate + 2 e- <=> 2 Thiosulfate (R10150). Catalysed by tetrathionate reductase subunit B: RW095_26165.
- Parapyruvate <=> Pyruvate. Parapyruvate <=> 2 Pyruvate (R00008, EC 4.1.3.17). Catalysed by 4-hydroxy-4-methyl-2-oxoglutarate aldolase: ligK (RW095_10075).
- D-Glucose 1-phosphate <=> UDP-glucose. UTP + D-Glucose 1-phosphate <=> Diphosphate + UDP-glucose (R00289, EC 2.7.7.9). Catalysed by UTP--glucose-1-phosphate uridylyltransferase: galU (RW095_24325), galU (RW095_27985).
- UDP-glucose <=> UDP-glucuronate. UDP-glucose + H2O + 2 NAD+ <=> UDP-glucuronate + 2 NADH + 2 H+ (R00286, EC 1.1.1.22). Catalysed by UDPglucose 6-dehydrogenase: RW095_23390, RW095_27900.
- 4-Carboxy-4-hydroxy-2-oxoadipate <=> Pyruvate + Oxaloacetate. 4-Carboxy-4-hydroxy-2-oxoadipate <=> Oxaloacetate + Pyruvate (R00350, EC 4.1.3.17). Catalysed by 4-hydroxy-4-methyl-2-oxoglutarate aldolase: ligK.
- O-Phospho-L-serine <=> L-Serine. O-Phospho-L-serine + H2O <=> L-Serine + Orthophosphate (R00582, EC 3.1.3.3). Catalysed by phosphoserine phosphatase: serB (RW095_27465).
- (R)-Lactate <=> Pyruvate. (R)-Lactate + NAD+ <=> Pyruvate + NADH + H+ (R00704, EC 1.1.1.28). Catalysed by D-lactate dehydrogenase: RW095_18280.
- Ethanol <=> Acetaldehyde. Ethanol + NADP+ <=> Acetaldehyde + NADPH + H+ (R00746, EC 1.1.1.2). Catalysed by alcohol dehydrogenase (NADP+): RW095_09115.
- Ethanol <=> Acetaldehyde. Ethanol + NAD+ <=> Acetaldehyde + NADH + H+ (R00754, EC 1.1.1.1). Catalysed by S-(hydroxymethyl)glutathione dehydrogenase / alcohol dehydrogenase: RW095_31910; alcohol dehydrogenase, propanol-preferring: RW095_20050, adhP (RW095_20115).
- D-Fructose 1-phosphate <=> Glycerone phosphate. D-Fructose 1-phosphate <=> Glycerone phosphate + D-Glyceraldehyde (R02568, EC 4.1.2.13). Catalysed by fructose-bisphosphate aldolase, class I: RW095_21360; fructose-bisphosphate aldolase, class II: fba.
- alpha-D-Glucose <=> beta-D-Glucose (R01602, EC 5.1.3.3). Catalysed by aldose 1-epimerase: RW095_12810, RW095_32650, RW095_35755.
- beta-D-Glucose <=> D-Glucono-1,5-lactone. beta-D-Glucose + NAD+ <=> D-Glucono-1,5-lactone + NADH + H+ (R01520, EC 1.1.1.47). Catalysed by glucose 1-dehydrogenase: RW095_13320.
- D-Glucono-1,5-lactone <=> D-Gluconic acid. D-Glucono-1,5-lactone + H2O <=> D-Gluconic acid (R01519, EC 3.1.1.17). Catalysed by gluconolactonase: RW095_01955, RW095_06470, RW095_17400.
- beta-D-Glucose <=> D-Glucono-1,5-lactone. beta-D-Glucose + NADP+ <=> D-Glucono-1,5-lactone + NADPH + H+ (R01521, EC 1.1.1.47). Catalysed by glucose 1-dehydrogenase: RW095_13320.
- beta-D-Glucose <=> beta-D-Glucose 6-phosphate. ATP + beta-D-Glucose <=> ADP + beta-D-Glucose 6-phosphate (R01600, EC 2.7.1.2). Catalysed by glucokinase: RW095_39565.
- beta-D-Glucose <=> beta-D-Glucose 6-phosphate. Polyphosphate + beta-D-Glucose <=> Polyphosphate + beta-D-Glucose 6-phosphate (R02187, EC 2.7.1.63). Catalysed by polyphosphate glucokinase: RW095_13780.
- alpha-D-Glucose <=> alpha-D-Glucose 6-phosphate. ATP + alpha-D-Glucose <=> ADP + alpha-D-Glucose 6-phosphate (R01786, EC 2.7.1.2). Catalysed by glucokinase: RW095_39565.
- alpha-D-Glucose <=> alpha-D-Glucose 6-phosphate. Polyphosphate + alpha-D-Glucose <=> Polyphosphate + alpha-D-Glucose 6-phosphate (R02189, EC 2.7.1.63). Catalysed by polyphosphate glucokinase: RW095_13780.
- D-Glucose 1-phosphate <=> alpha-D-Glucose 6-phosphate (R00959, EC 5.4.2.2). Catalysed by phosphomannomutase / phosphoglucomutase: RW095_39100.
- Butanal <=> Butanoyl-CoA. Butanal + CoA + NAD+ <=> Butanoyl-CoA + NADH + H+ (R01172, EC 1.2.1.10). Catalysed by acetaldehyde dehydrogenase: RW095_04155.
- Butanoyl-CoA <=> Crotonoyl-CoA. Butanoyl-CoA + NAD+ <=> Crotonoyl-CoA + NADH + H+ (R01171, EC 1.3.1.44). Catalysed by enoyl-[acyl-carrier protein] reductase / trans-2-enoyl-CoA reductase (NAD+): fabV (RW095_28080).
- Butanoyl-CoA <=> Crotonoyl-CoA. Butanoyl-CoA + FAD <=> FADH2 + Crotonoyl-CoA (R01175, EC 1.3.8.1). Catalysed by butyryl-CoA dehydrogenase: RW095_36155.
- myo-Inositol <=> 2,4,6/3,5-Pentahydroxycyclohexanone. myo-Inositol + NAD+ <=> 2,4,6/3,5-Pentahydroxycyclohexanone + NADH + H+ (R01183, EC 1.1.1.18). Catalysed by myo-inositol 2-dehydrogenase / D-chiro-inositol 1-dehydrogenase: iolG (RW095_24310), RW095_24315.
- 2,4,6/3,5-Pentahydroxycyclohexanone <=> 3D-3,5/4-Trihydroxycyclohexane-1,2-dione. 2,4,6/3,5-Pentahydroxycyclohexanone <=> 3D-3,5/4-Trihydroxycyclohexane-1,2-dione + H2O (R02782, EC 4.2.1.44). Catalysed by inosose dehydratase: iolE (RW095_24275).
- 3D-3,5/4-Trihydroxycyclohexane-1,2-dione <=> 5-Deoxy-D-glucuronate. 3D-3,5/4-Trihydroxycyclohexane-1,2-dione + H2O <=> 5-Deoxy-D-glucuronate (R08603, EC 3.7.1.22). Catalysed by 3D-(3,5/4)-trihydroxycyclohexane-1,2-dione acylhydrolase (decyclizing): iolD (RW095_24280).
- 5-Deoxy-D-glucuronate <=> 2-Deoxy-5-keto-D-gluconic acid (R08503, EC 5.3.1.30). Catalysed by 5-deoxy-glucuronate isomerase: iolB (RW095_22055), iolB (RW095_24270).
- 2-Deoxy-5-keto-D-gluconic acid <=> 2-Deoxy-5-keto-D-gluconic acid 6-phosphate. 2-Deoxy-5-keto-D-gluconic acid + ATP <=> 2-Deoxy-5-keto-D-gluconic acid 6-phosphate + ADP (R05661, EC 2.7.1.92). Catalysed by 5-dehydro-2-deoxygluconokinase: iolC (RW095_24285).
- Benzoyl phosphate <=> Benzoate. Benzoyl phosphate + H2O <=> Benzoate + Orthophosphate (R01421, EC 3.6.1.7). Catalysed by acylphosphatase: RW095_15030.
- Cholesterol <=> Cholest-4-en-3-one. Cholesterol + Oxygen <=> Cholest-4-en-3-one + Hydrogen peroxide (R01459, EC 1.1.3.6). Catalysed by cholesterol oxidase: RW095_09400.
- Pyridoxine <=> Pyridoxal. Pyridoxine + NADP+ <=> Pyridoxal + NADPH + H+ (R01708, EC 1.1.1.65). Catalysed by pyridoxine 4-dehydrogenase: RW095_17980.
- Pyridoxamine <=> Pyridoxal. Pyridoxamine + H2O + Oxygen <=> Pyridoxal + Ammonia + Hydrogen peroxide (R01710, EC 1.4.3.5). Catalysed by pyridoxamine 5'-phosphate oxidase: pdxH (RW095_31690).
- Pyridoxine <=> Pyridoxal. Pyridoxine + Oxygen <=> Pyridoxal + Hydrogen peroxide (R01711, EC 1.4.3.5). Catalysed by pyridoxamine 5'-phosphate oxidase: pdxH.
- L-Homoserine <=> O-Phospho-L-homoserine. ATP + L-Homoserine <=> ADP + O-Phospho-L-homoserine (R01771, EC 2.7.1.39). Catalysed by homoserine kinase type II: RW095_16340.
- O-Phospho-L-homoserine <=> L-Threonine. O-Phospho-L-homoserine + H2O <=> L-Threonine + Orthophosphate (R01466, EC 4.2.3.1). Catalysed by threonine synthase: thrC (RW095_27235).
- L-Threonine <=> Glycine. L-Threonine <=> Glycine + Acetaldehyde (R00751, EC 4.1.2.48). Catalysed by threonine aldolase: ltaE (RW095_11870), RW095_24235.
- L-Homoserine <=> L-Aspartate 4-semialdehyde. L-Homoserine + NAD+ <=> L-Aspartate 4-semialdehyde + NADH + H+ (R01773, EC 1.1.1.3). Catalysed by homoserine dehydrogenase: RW095_27230.
- L-Homoserine <=> L-Aspartate 4-semialdehyde. L-Homoserine + NADP+ <=> L-Aspartate 4-semialdehyde + NADPH + H+ (R01775, EC 1.1.1.3). Catalysed by homoserine dehydrogenase: RW095_27230.
- L-Homoserine <=> O-Succinyl-L-homoserine. Succinyl-CoA + L-Homoserine <=> CoA + O-Succinyl-L-homoserine (R01777, EC 2.3.1.46). Catalysed by homoserine O-acetyltransferase/O-succinyltransferase: RW095_03975, RW095_08050, RW095_35535.
- (S)-Lactaldehyde <=> (S)-Lactate. (S)-Lactaldehyde + NAD+ + H2O <=> (S)-Lactate + NADH + H+ (R01446, EC 1.2.1.22). Catalysed by lactaldehyde dehydrogenase / glycolaldehyde dehydrogenase: aldA.
- L-Rhamnofuranose <=> L-Rhamnono-1,4-lactone. L-Rhamnofuranose + NAD+ <=> L-Rhamnono-1,4-lactone + NADH + H+ (R03942, EC 1.1.1.173). Catalysed by L-rhamnose 1-dehydrogenase: RW095_19230.

Name of this pathway: Microbial metabolism in diverse environments - Paraburkholderia kirstenboschensis
KEGG pathway pkf01120
